AGORA2 Salmonella enterica subsp enterica serovar Hartford str 2012K 0272: Xenobiotics metabolism
Organism: Salmonella enterica subsp enterica serovar Hartford str 2012K 0272
49 reactions and 43 genes.

- Aldophosphamide + H+ + NADH <=> Alcophosphamide + NAD+ in the cytosol. alcophosphamide:NAD+ oxidoreductase, encoded by L092_RS0104220 or WP_000152563.1 or WP_000645183.1 or WP_000864928.1 or L092_RS0106480 or L092_RS0107435.
- H2O + NAD+ + o-Formylbenzoic acid <=> 2 H+ + NADH + Phthalate in the cytosol. 2-carboxybenzaldehyde dehydrogenase, encoded by WP_000799940.1 or WP_001289141.1 or L092_RS0121890.
- 2-Hydroxy-6-oxo-6-(2-carboxyphenyl)-hexa-2,4-dienoate + H2O <=> H+ + 2-Oxopent-4-enoate + Phthalate in the cytosol. 2-Hydroxy-6-oxo-6-(2-carboxyphenyl)-hexa-2,4-dienoate hydrolase, encoded by L092_RS0108125.
- 2-Hydroxy-6-oxo-(2-aminophenyl)-hexa-2,4-dienoate + H2O <=> anthranilate + H+ + 2-Oxopent-4-enoate in the cytosol. 2-Hydroxy-6-oxo-(2-aminophenyl)-hexa-2,4-dienoate benzoylhydrolase, encoded by L092_RS0108125.
- 2-Hydroxy-6-oxo-octa-2,4-dienoate + H2O <=> H+ + 2-Oxopent-4-enoate + Propionate in the cytosol. 2-Hydroxy-6-oxo-octa-2,4-dienoate acylhydrolase, encoded by L092_RS0108125.
- H+ + 2,3,5-Trichloro-cis,cis-muconate <=> Hydrochloric Acid + 2,5-Dichloro-carboxymethylenebut-2-en-4-olide in the cytosol. 2-chloro-2,5-dihydro-5-oxofuran-2-acetate lyase, encoded by WP_001129708.1.
- 3-Chloro-cis,cis-muconate + H+ <=> Hydrochloric Acid + 4-Carboxymethylenebut-2-en-4-olide in the cytosol. 3-Chloro-cis,cis-muconate cycloisomerisation, encoded by WP_001129708.1.
- Hydrochloric Acid + trans-2-Chlorodienelactone <=> 2,5-Dichloro-cis,cis-muconate + H+ in the cytosol. 2,5-Dichloro-cis,cis-muconate synthase, encoded by WP_001129708.1.
- Dichloromethane + H2O <=> 2 Hydrochloric Acid + formaldehyde in the cytosol. Dichloromethane chloride-lyase (chloride-hydrolysing), encoded by L092_RS0108495 or L092_RS0119075 or WP_000281718.1.
- formaldehyde + Mycothiol + NAD+ <=> H+ + NADH + S-Formylmycothiol in the cytosol. formaldehyde:NAD+ oxidoreductase (mycothiol-formylating), encoded by L092_RS0121890 or WP_000799940.1 or WP_001289141.1.
- Cyclohexylamine + H2O + O2 => Cyclohexanone + Hydrogen peroxide + Ammonium in the cytosol. Cyclohexylamine:oxygen oxidoreductase (deaminating), encoded by WP_000989164.1 or L092_RS0102000.
- 6-Oxohexanoate + H+ <=> Cyclohexan-1,2-dione + H2O in the cytosol. cyclohexane-1,2-dione acylhydrolase (decyclizing), encoded by L092_RS0114685.
- Cyanohydrin <=> hydrogen cyanide + Ketone in the cytosol. Cyanohydrin benzaldehyde-lyase, encoded by WP_001186147.1.
- cis-2-Chlorodienelactone <=> trans-2-Chlorodienelactone in the cytosol. cis-2-Chloro-4-carboxymethylenebut-2-en-1,4-olide cis-trans-isomerase, encoded by L092_RS0114690.
- cis-3-Chloro-2-propene-1-ol + NAD+ <=> cis-3-Chloroallyl aldehyde + H+ + NADH in the cytosol. cis-3-Chloro-2-propene-1-ol:NAD+ oxidoreductase, encoded by L092_RS0106480 or L092_RS0107435 or WP_000864928.1 or WP_000645183.1 or L092_RS0104220 or WP_000152563.1.
- Cephalosporin C + H2O <=> Acetate + Deacetylcephalosporin C + H+ in the cytosol. Cephalosporin-C acetylhdrolase, encoded by WP_000213959.1.
- 2,2-Dialkylglycine + 2 H+ + Pyruvate <=> L-alanine + CO2 + Dialkyl ketone in the cytosol. 2,2-Dialkylglycine carboxylyase(amino-transferring), encoded by WP_000780213.1.
- 3,4-Dichloroaniline + Malonyl-CoA <=> N-(3,4-Dichlorophenyl)-malonamate + CoA in the cytosol. Malonyl-CoA:3,4-dichloroaniline N-malonyltransferase, encoded by WP_000200329.1 or L092_RS0106560.
- 5,6-Dihydro-5-fluorouracil + H2O <=> alpha-Fluoro-beta-ureidopropionic acid + H+ in the cytosol. 5,6-dihydro-5-fluorouracil amidohydrolase, encoded by L092_RS0116650 or L092_RS0107550.
- 5-Deoxy-5-fluorocytidine + H2O + H+ <=> 5-Deoxy-5-fluorouridine + Ammonium in the cytosol. 5-deoxy-5-fluorocytidine aminohydrolase, encoded by L092_RS0122965.
- H2O + N-Formimino-L-aspartate <=> N-Formyl-L-aspartate + Ammonium in the cytosol. N-Formimino-L-aspartate iminohydrolase, encoded by L092_RS0123040.
- 5-Fluorodeoxyuridine + ATP <=> 5-Fluorodeoxyuridine monophosphate + ADP in the cytosol. ATP:5-fluorodeoxyuridine 5-phosphotransferase, encoded by WP_001173663.1.
- 2-Fluoro-cis,cis-muconate + H+ <=> 5-Fluoromuconolactone in the cytosol. 5-fluoromuconolactone lyase (decyclizing), encoded by WP_001129708.1.
- 5-Fluorouridine + ATP <=> 5-Fluorouridine monophosphate + ADP in the cytosol. ATP:5-fluorouridine 5-phosphotransferase, encoded by L092_RS0102330 or WP_000806785.1.
- 5-Fluorouracil + H+ + 5-Phospho-alpha-D-ribose 1-diphosphate <=> 5-Fluorouridine monophosphate + Diphosphate in the cytosol. 5-fluorouridine monophosphate:diphosphate phospho-alpha-D-ribosyl-transferase, encoded by L092_RS0117315 or WP_000334205.1.
- ATP + Guanidinoethyl methyl phosphate <=> ADP + H+ + N-Phosphoguanidinoethyl methyl phosphate in the cytosol. ATP:guanidinoethyyl-methyl-phosphate phosphotransferase, encoded by L092_RS0116525 or WP_000529555.1.
- Chloral Hydrate + H+ + NADH => Trichloroethanol + H2O + NAD+ in the cytosol. Trichloroethanol:NAD+ Oxidoreductase (EC 1.1.1.1), encoded by L092_RS0104220 or WP_000152563.1 or WP_000864928.1 or WP_000645183.1 or L092_RS0106480 or L092_RS0107435.
- 2-Hydroxy-4-hydroxymethyl-benzaldehyde + H2O + NAD+ <=> 4-Hydroxymethylsalicylate + 2 H+ + NADH in the cytosol. 4-Hydroxymethylsalicylaldehyde: NAD+ Oxidoreductase, encoded by WP_001289141.1 or WP_000799940.1 or L092_RS0121890.
- 1-Hydroxy-2-naphthaldehyde + H2O + NAD+ <=> 1-Hydroxy-2-naphthoate + 2 H+ + NADH in the cytosol. 1-Hydroxy-2-naphthaldehyde: NAD+ Oxidoreductase, encoded by L092_RS0121890 or WP_001289141.1 or WP_000799940.1.
- 6-Oxo-2-hydroxycyclohexane-1-carboxyl-CoA + H2O <=> 3-Hydroxypimelyl-CoA + H+ in the cytosol. 2-hydroxy-6-oxocyclohexane-1-carbonyl-CoA hydrolase (decyclizing), encoded by WP_000425488.1 or L092_RS0114600.
- 6-Ketoxycyclohex-1-ene-1-carboxyl-CoA + 2 H2O <=> 3-Hydroxypimelyl-CoA + H+ in the cytosol. 6-oxocyclohex-1-ene-1-carbonyl-CoA hydrolase (decyclizing), encoded by L092_RS0108125.
- 4-Hydroxy-5-phenyltetrahydro-1,3-oxazin-2-one + NAD+ <=> 5-Phenyl-1,3-oxazinane-2,4-dione + H+ + NADH in the cytosol. 4-hydroxy-5-phenyltetrahydro-1,3-oxazin-2-one:NAD+ oxidoreductase, encoded by L092_RS0104220 or WP_000152563.1 or L092_RS0106480 or L092_RS0107435 or WP_000645183.1 or WP_000864928.1.
- 3-Isopropylbut-3-enoyl-CoA + H2O <=> 3-Isopropylbut-3-enoic acid + CoA + 2 H+ in the cytosol. 3-Isopropylbut-3-enoyl-CoA thioesterase, encoded by WP_000425488.1 or L092_RS0114600.
- 4-Isopropenyl-2-ketocyclohexane-1-carboxyl-CoA + H2O <=> 3-Isopropenylpimelyl-CoA + H+ in the cytosol. 4-Isopropenyl-2-oxy-cyclohexanecarboxyl-CoA Hydrolase, encoded by L092_RS0108125.
- 2-Oxocyclohexane-1-carbonyl-CoA + H2O <=> 2 H+ + Pimeloyl-CoA in the cytosol. 2-Ketocyclohexane-1-carboxyl-CoA Hydrolase, encoded by L092_RS0114600 or WP_000425488.1.
- ATP + Deoxy-5-methylcytidylate <=> 5-Methyldeoxycytidine diphosphate + ADP in the cytosol. ATP:5-methyldeoxycytidine-5-phosphate phosphotransferase, encoded by WP_000224567.1.
- H2O + 2-Hydroxy-3-methylbenzaldehyde + NAD+ <=> 3-Methylsalicylate + 2 H+ + NADH in the cytosol. 3-Methylsalicylaldehyde: NAD+ Oxidoreductase, encoded by WP_000799940.1 or WP_001289141.1 or L092_RS0121890.
- 1-Naphthaldehyde + H2O + NAD+ <=> alpha-Naphthoic acid + 2 H+ + NADH in the cytosol. 1-Naphthaldehyde: NAD+ Oxidoreductase, encoded by WP_001289141.1 or WP_000799940.1 or L092_RS0121890.
- 2-Naphthaldehyde + H2O + NAD+ <=> beta-Naphthoic acid + 2 H+ + NADH in the cytosol. 2-Naphthaldehyde: NAD+ Oxidoreductase, encoded by WP_001289141.1 or WP_000799940.1 or L092_RS0121890.
- 6-Oxo-2-hydroxy-7-(4-chlorophenyl)-3,8,8-trichloroocta-2E,4E,7E- trienoate + H2O <=> 2-(4-Chlorophenyl)-3,3-dichloropropenoate + H+ + 2-Hydroxy-3-chloropenta-2,4-dienoate in the cytosol. 6-Oxo-2-hydroxy-7-(4-chlorophenyl)-3,8,8-trichloroocta-2E,4E,7E-trienoate hydrolase, encoded by L092_RS0108125.
- H2O + Penicillin <=> H+ + Penicilloic acid in the cytosol. Penicillin hydrolase, encoded by L092_RS0107550 or L092_RS0116650.
- H2O + Penicillin G => Benzylpenicilloic acid + H+ in the cytosol. Penicillin G Hydrolase, encoded by L092_RS0116650 or L092_RS0107550.
- H2O + Paraoxon <=> 4-nitrophenolate + Diethylphosphoric acid + H+ in the cytosol. Paraoxon Hydrolase, encoded by L092_RS0111210 or WP_001535488.1.
- H2O + Parathion <=> 4-nitrophenolate + Diethylthiophosphoric acid + H+ in the cytosol. Parathion Hydrolase, encoded by WP_001535488.1 or L092_RS0111210.
- 2-Phenyl-1,3-propanediol monocarbamate + NAD+ <=> 3-Carbamoyl-2-phenylpropionaldehyde + H+ + NADH in the cytosol. 2-phenyl-1,3-propanediol monocarbamate:NAD+ oxidoreductase, encoded by WP_000152563.1 or L092_RS0104220 or L092_RS0107435 or L092_RS0106480 or WP_000864928.1 or WP_000645183.1.
- Styrene oxide <=> phenylacetaldehyde in the cytosol. Styrene-oxide isomerase, encoded by WP_000558986.1.
- NAD+ + trans-3-Chloro-2-propene-1-ol <=> H+ + NADH + trans-3-Chloroallyl aldehyde in the cytosol. trans-3-Chloro-2-propene-1-ol:NAD+ oxidoreductase, encoded by WP_000152563.1 or L092_RS0104220 or L092_RS0107435 or L092_RS0106480 or WP_000645183.1 or WP_000864928.1.
- 6-Thioinosine 5-monophosphate + H2O + NAD+ <=> 6-Thioxanthine 5-monophosphate + H+ + NADH in the cytosol. 6-thioinosine 5-monophosphate:NAD+ oxidoreductase, encoded by WP_000944174.1.
- ATP + Viomycin <=> ADP + H+ + O-Phosphoviomycin in the cytosol. ATP:viomycin O-phosphotransferase, encoded by WP_000002900.1 or L092_RS0112850.

Genes: L092_RS0104220, WP_000152563.1, WP_000645183.1, WP_000864928.1, L092_RS0106480, L092_RS0107435, WP_000799940.1, WP_001289141.1, L092_RS0121890, WP_001129708.1, WP_000989164.1, L092_RS0102000, L092_RS0114685, WP_001186147.1, L092_RS0114690, WP_000213959.1, WP_000780213.1, WP_000200329.1, L092_RS0106560, L092_RS0108495, L092_RS0119075, WP_000281718.1, L092_RS0116650, L092_RS0107550, L092_RS0122965, L092_RS0123040, WP_001173663.1, L092_RS0102330, WP_000806785.1, L092_RS0117315, WP_000334205.1, L092_RS0116525, WP_000529555.1, L092_RS0108125, WP_000425488.1, L092_RS0114600, WP_000224567.1, L092_RS0111210, WP_001535488.1, WP_000558986.1, WP_000944174.1, WP_000002900.1, L092_RS0112850